Tyrosine, Tryptophan, and Phenylalanine Metabolism in an organism or community that the file does not name
Subsystem of SRR9206195.asm1 (Gibbons-Lab/2021_microbiome_course_data), a genome-scale metabolic model of an organism or community that the file does not name. It holds 18 reactions and 16 genes.
The model file names no subsystems; reactions are grouped by the subsystem or pathway that their identifiers have in BiGG, VMH, KEGG or MetaCyc, so a group may be only a fragment of its pathway.

reaction | equation | compartment | EC | gene rule | PMID
3-deoxy-D-arabino-heptulosonate 7-phosphate synthetase | D-Erythrose 4-phosphate + H2O + Phosphoenolpyruvate -> 2-Dehydro-3-deoxy-D-arabino-heptonate 7-phosphate + Phosphate | cytosol | 2.5.1.54 | k141_66_241 | -
3-dehydroquinate synthase | 2-Dehydro-3-deoxy-D-arabino-heptonate 7-phosphate -> 3-Dehydroquinate + Phosphate | cytosol | 4.2.3.4 | k141_65_41 | -
3-dehydroquinate dehydratase, irreversible | 3-Dehydroquinate -> 3-Dehydroshikimate + H2O | cytosol | 4.2.1.10 | k141_16_56 or k141_65_41 or k141_66_302 | -
Shikimate dehydrogenase | 3-Dehydroshikimate + H+ + NADPH <-> NADP+ + Shikimate | cytosol | 1.1.1.25, 1.1.1.282 | k141_33_40 or k141_65_41 | -
Shikimate kinase | ATP + Shikimate -> ADP + H+ + Shikimate 5-phosphate | cytosol | 2.7.1.71 | k141_44_174 or k141_65_41 | -
3-phosphoshikimate 1-carboxyvinyltransferase | Phosphoenolpyruvate + Shikimate 5-phosphate <-> 5-O-(1-Carboxyvinyl)-3-phosphoshikimate + Phosphate | cytosol | 2.5.1.19 | k141_16_18 or k141_65_41 | -
Chorismate synthase | 5-O-(1-Carboxyvinyl)-3-phosphoshikimate -> Chorismate + Phosphate | cytosol | 4.2.3.5 | k141_16_17 | -
Chorismate mutase | Chorismate -> Prephenate | cytosol | 5.4.99.5 | k141_66_241 or k141_66_242 | -
Prephenate dehydrogenase | NAD+ + Prephenate -> 3-(4-Hydroxyphenyl)pyruvate + CO2 + NADH | cytosol | 1.3.1.12 | k141_14_11 or k141_16_18 | -
Tyrosine transaminase | 2-Oxoglutarate + L-Tyrosine <-> 3-(4-Hydroxyphenyl)pyruvate + L-Glutamate | cytosol | 2.6.1.1, 2.6.1.5, 2.6.1.57, 2.6.1.9 | k141_0_145 or k141_44_30 or k141_53_24 or k141_53_40 | -
Phenylalanine transaminase | 2-Oxoglutarate + L-Phenylalanine <-> L-Glutamate + Phenylpyruvate | cytosol | 2.6.1.1, 2.6.1.5, 2.6.1.57, 2.6.1.9 | k141_0_145 or k141_44_30 or k141_53_24 or k141_53_40 | -
Prephenate dehydratase | H+ + Prephenate -> CO2 + H2O + Phenylpyruvate | cytosol | 4.2.1.51, 4.2.1.91 | k141_66_242 | -
Anthranilate phosphoribosyltransferase | Anthranilate + 5-Phospho-alpha-D-ribose 1-diphosphate -> Diphosphate + N-(5-Phospho-D-ribosyl)anthranilate | cytosol | 2.4.2.18 | - | -
Phosphoribosylanthranilate isomerase (irreversible) | N-(5-Phospho-D-ribosyl)anthranilate -> 1-(2-Carboxyphenylamino)-1-deoxy-D-ribulose 5-phosphate | cytosol | 5.3.1.24 | - | -
Indole-3-glycerol-phosphate synthase | 1-(2-Carboxyphenylamino)-1-deoxy-D-ribulose 5-phosphate + H+ -> C'-(3-Indolyl)-glycerol 3-phosphate + CO2 + H2O | cytosol | 4.1.1.48 | - | -
Tryptophan synthase (indoleglycerol phosphate) | C'-(3-Indolyl)-glycerol 3-phosphate + L-Serine -> Glyceraldehyde 3-phosphate + H2O + L-Tryptophan | cytosol | 4.2.1.20 | - | -
Tryptophanase (L-tryptophan) | H2O + L-Tryptophan <-> Indole + Ammonium + Pyruvate | cytosol | 4.1.99.1 | k141_66_417 | -
Tryptophan synthase (indole) | Indole + L-Serine -> H2O + L-Tryptophan | cytosol | 4.2.1.122, 4.2.1.20 | k141_33_68 | -

Genes: k141_66_241, k141_66_242, k141_16_17, k141_65_41, k141_16_56, k141_66_302, k141_0_145, k141_44_30, k141_53_24, k141_53_40, k141_14_11, k141_16_18, k141_33_40, k141_44_174, k141_66_417, k141_33_68